One subsystem of Generated by homology with MetaCyc database (JunGeng/Microbiota-D3), a genome-scale metabolic model of Bacteroides uniformis ATCC 8492: 5 reactions and 5 genes.

1. carbonic anhydrase;carbonate dehydratase;beta-carbonic anhydrase, EC 4.2.1.1
   hydrogencarbonate + H+ ⇌ CO2 + H2O  (system)
   Genes: QWU49_RS07210 [WP_005828510.1]
   Evidence: PMID 2433278

2. alanine aminotransferase;alanine:2-oxoglutarate aminotransferase;alanine transaminase;glutamatemdashpyruvate aminotransferase;L-alanine:2-oxoglutarate aminotransferase, EC 2.6.1.2
   2-oxoglutarate + L-alanine ⇌ L-glutamate + pyruvate  (system)
   Genes: QWU49_RS16315 [WP_034526055.1]

3. aspartate aminotransferase;aspartate transaminase, EC 2.6.1.1
   2-oxoglutarate + L-aspartate ⇌ L-glutamate + oxaloacetate  (system)
   Genes: QWU49_RS01905 [WP_005834870.1]

4. phosphoenolpyruvate carboxykinase (ATP), EC 4.1.1.49
   ATP + oxaloacetate → ADP + CO2 + phosphoenolpyruvate  (system)
   Genes: pckA [WP_005830728.1]

5. malate dehydrogenase (oxaloacetate-decarboxylating) (NADP+), EC 1.1.1.40
   (S)-malate + NADP+ → CO2 + NADPH + pyruvate  (system)
   Genes: QWU49_RS18500 [WP_005826960.1]

Subsystem: C4 photosynthetic carbon assimilation cycle, PEPCK type